AGORA2 Escherichia coli 2866750, a genome-scale metabolic model of Escherichia coli 2866750: subsystems with one or two reactions

- ATP + Dimethylallyl diphosphate + H+ <=> Isopentenyladenosine-5-triphosphate + Diphosphate in the cytosol. 2-Isopentenyl-diphosphate:ATP delta2-isopentenyltransferase, encoded by EC2866750_RS18445 or WP_000764731.1.
- ADP + Dimethylallyl diphosphate + H+ <=> Isopnetenyladenosine-5-diphosphate + Diphosphate in the cytosol. 2-Isopentenyl-diphosphate:ADP delta2-isopentenyltransferase, encoded by WP_000764731.1 or EC2866750_RS18445.
Subsystem: Zeatin biosynthesis

- (Hydroxymethylphenyl)succinyl-CoA + NAD+ <=> Benzoylsuccinyl-CoA + H+ + NADH in the cytosol. (3S)-3-Hydroxyacyl-CoA:NAD+ oxidoreductase, encoded by EC2866750_RS12515 or EC2866750_RS22005.
- 4-Methylmuconolactone <=> 3-Methylmuconolactone in the cytosol. 4-Carboxymethyl-4-methylbut-2-en-1,4-olide methylmutase, encoded by WP_001295318.1.
Subsystem: Toluene degradation

- 3-hydroxypropanoyl-CoA(4-) <=> H2O + acryloyl-CoA(4-) in the cytosol. 3-Hydroxypropionyl-CoA hydro-lyase, encoded by (EC2866750_RS22005 or EC2866750_RS12515) or (WP_001069467.1 or EC2866750_RS10180).
Subsystem: Carbon fixation pathways in prokaryotes

- 2-Aminobut-2-enoate + H2O <=> 2-Oxobutanoate + Ammonium in the cytosol. 2-Aminobut-2-enoate aminohydrolase (spontaneous), encoded by EC2866750_RS10370.
Subsystem: Glycine, serine and threonine metabolism

- Biuret + H2O <=> Allophanate + Ammonium in the cytosol. biuret amidohydrolase, encoded by EC2866750_RS19025 or WP_000114984.1.
- Biuret + H2O + H+ <=> CO2 + Ammonium + Urea in the cytosol. Biuret amidohydrolase, encoded by EC2866750_RS19025 or WP_000114984.1.
Subsystem: Atrazine degradation

- Benzamide [extracellular space] <=> Benzamide [periplasm]. Benzamide diffusion extracellular to periplasm, no gene assigned.
Subsystem: Transport, extracellular

- (3S)-Citryl-CoA <=> Acetyl-CoA + H+ + Oxaloacetate in the cytosol. (3S)-citryl-CoA oxaloacetate-lyase (acetyl-CoA-forming), encoded by WP_000478706.1 or EC2866750_RS05695.
Subsystem: C5-branched dibasic acid metabolism

- 2 Ferrocytochrome C + Hydrogen peroxide + 2 H+ => 2 Ferricytochrome c + 2 H2O in the cytosol. Cytochrome c peroxidase (EC 1.11.1.5), encoded by WP_000784821.1.
- H2O + Diphosphate => H+ + 2 phosphate in the cytosol. Inorganic Diphosphatase (EC 3.6.1.1), encoded by EC2866750_RS24150 or WP_000055075.1.
Subsystem: Oxidative phosphorylation

- 25(S)-trihydroxycoprostanoyl-CoA + NAD+ <=> 3a,7a-Dihydroxy-5b-24-oxocholestanoyl-CoA + H+ + NADH in the cytosol. 3alpha,7alpha,24-trihydroxy-5beta-cholestanoyl-CoA oxidoreductase (NAD), encoded by EC2866750_RS22005 or EC2866750_RS12515.
- 11-deoxycorticosterone <=> 20-Hydroxy-3-oxopregn-4-en-21-al in the cytosol. 11-Deoxycorticosterone ketol-isomerase, encoded by EC2866750_RS15475 or WP_001708167.1.
Subsystem: Steroid metabolism

- H2O + Isochorismate => 2,3-Dihydro-2,3-dihydroxybenzoate + Pyruvate in the cytosol. isochorismatase (EC 3.3.2.1), encoded by EC2866750_RS03045 or WP_001707881.1.
- 2,3-Dihydro-2,3-dihydroxybenzoate + NAD+ <=> 2,3-Dihydroxybenzoate + H+ + NADH in the cytosol. 2,3-dihydro-2,3-dihydroxybenzoate dehydrogenase (EC 1.3.1.28), encoded by EC2866750_RS03050.
Subsystem: Biosynthesis of siderophore group nonribosomal peptides

- 2,3-Dimethylmalate <=> Propionate + Pyruvate in the cytosol. 2,3-Dimethylmalate pyruvate-lyase, encoded by WP_000639996.1.
Subsystem: Nicotine degradation

- FAD + H2O + trimethylamine => FADH2 + H+ + Trimethylamine N-oxide in the cytosol. NADH:trimethylamine-N-oxide oxidoreductase, irreversible, encoded by EC2866750_RS09360 or EC2866750_RS05220.
- 2 H+ + NADH + Trimethylamine N-oxide => H2O + NAD+ + trimethylamine in the cytosol. NADH:trimethylamine-N-oxide oxidorductase, irreversible, encoded by EC2866750_RS09360 or EC2866750_RS05220.
Subsystem: Primary amine metabolism

- 2-Oxoglutarate + Gibberellin A9 + O2 <=> CO2 + Gibberellin A4 + Succinate in the cytosol. (Gibberellin-9),2-oxoglutarate:oxygen oxidoreductase (3beta-hydroxylating), encoded by WP_000004049.1.
- 2-Oxoglutarate + Gibberellin 20 + O2 => CO2 + Gibberellin 1 + Succinate in the cytosol. (Gibberellin-20),2-oxoglutarate:oxygen oxidoreductase (3beta-hydroxylating), encoded by WP_000004049.1.
Subsystem: Diterpenoid biosynthesis

- H2O + Lactulose => D-Fructose + D-Galactose in the cytosol. B-galactosidase (Lactulose), encoded by 1116030.3.3527_12.peg or 1116030.3.358_12.peg.
Subsystem: Heparan sulfate degradation

- L-Glutamyl-tRNA(Glu) + H+ + NADPH => L-Glutamate 1-semialdehyde + NADP+ + tRNA (Glu) in the cytosol. glutamyl-tRNA reductase (EC 1.2.1.70), encoded by WP_000173200.1 or EC2866750_RS06455.
- ATP + L-glutamate + tRNA (Glu) => AMP + L-Glutamyl-tRNA(Glu) + Diphosphate in the cytosol. Glutamyl-tRNA synthetase (EC 6.1.1.17), encoded by EC2866750_RS13070.
Subsystem: tRNA Charging

- gibberellin A1(1-) + H2O => GA2 + D-Galactose in the cytosol. Beta-Galactosidase (EC 3.2.1.23), encoded by EC2866750_RS01825 or WP_001707853.1.
Subsystem: Glycosphingolipid metabolism

- 5(S)-HPETE(1-) + 2 Reduced glutathione => 5(S)-HETE + Oxidized glutathione + H2O in the cytosol. Glutathione Peroxidase (EC 1.11.1.9), encoded by EC2866750_RS08905 or WP_001154187.1.
Subsystem: Arachidonic acid metabolism

- 3a,7a-Dihydroxy-5b-24-oxocholestanoyl-CoA + CoA => chenodeoxycholoyl coenzyme a + Propanoyl-CoA in the cytosol. Propanoyl Coenzyme A C-Acyltransferase cytosolic, encoded by WP_001361018.1 or EC2866750_RS01815.
- NAD+ + 5beta-cholestane-3alpha,7alpha,26-triol <=> H+ + NADH + 3alpha,7alpha-dihydroxy-5beta-cholestan-26-al in the cytosol. Alcohol Dehydrogenase Bile Acid Biosynthesis, encoded by WP_001349988.1 or EC2866750_RS24340 or EC2866750_RS01695 or EC2866750_RS20620 or EC2866750_RS07610 or WP_000737340.1 or EC2866750_RS06615.
Subsystem: Bile acid synthesis

- L-cysteate(1-) + H+ => CO2 + Taurine in the cytosol. 3-Sulfoalanine Carboxy-Lyase (EC 4.1.1.15, 4.1.1.29), encoded by WP_000978647.1 or WP_001295380.1.
- L-arginine + Taurine <=> Ornithine + Taurocyamine in the cytosol. L-arginine:taurine amidinotransferase, encoded by EC2866750_RS22600 or EC2866750_RS00020 or WP_001389213.1 or EC2866750_RS04285.
Subsystem: Taurine and hypotaurine metabolism

- Protein serine <=> [Protein]-D-serine in the cytosol. [Protein]-L-serine epimerase, encoded by WP_071595711.1 or EC2866750_RS22710.
- ATP + Protein histidine => ADP + H+ + Protein N-pros-phosphohistidine in the cytosol. ATP:protein-L-histidine N(pi)-phosphotransferase, encoded by WP_000095707.1 or EC2866750_RS18120 or EC2866750_RS12285.
Subsystem: Histone phosphorylation

- cis-2-Methyl-5-isopropylhexa-2,5-dienal + H2O + NAD+ <=> cis-2-Methyl-5-isopropylhexa-2,5-dienoic acid + 2 H+ + NADH in the cytosol. cis-2-Methyl-5-isopropylhexa-2,5-dienal dehydrogenase, encoded by EC2866750_RS19730 or WP_001289162.1 or WP_001375360.1.
- H2O + NAD+ + trans-2-Methyl-5-isopropylhexa-2,5-dienal <=> 2 H+ + NADH + trans-2-Methyl-5-isopropylhexa-2,5-dienoic acid in the cytosol. trans-2-Methyl-5-isopropylhexa-2,5-dienal dehydrogenase, encoded by WP_001289162.1 or WP_001375360.1 or EC2866750_RS19730.
Subsystem: Limonene and pinene degradation

- 2-Methylnaphthalene + Fumarate => Naphthyl-2-methyl-succinic acid in the cytosol. Spore photoproduct lyase (EC 4.1.99.-), encoded by WP_001076997.1.
- Naphthyl-2-methyl-succinic acid + Succinyl-CoA <=> Naphthyl-2-methyl-succinyl-CoA + Succinate in the cytosol. Acetyl-CoA:acetoacetyl-CoA transferase, alpha subunit (EC 2.8.3.8) (EC 2.8.3.-), encoded by EC2866750_RS08815 and EC2866750_RS08815.
Subsystem: Naphthalene degradation

- Ornithine <=> D-ornithinium(1+) in the cytosol. Ornithine racemase, encoded by EC2866750_RS12515 or EC2866750_RS22005.
Subsystem: D-Arginine and D-ornithine metabolism

- (Z)-Phenylacetaldehyde oxime <=> Benzyl cyanide + H2O in the cytosol. (Z)-phenylacetaldehyde-oxime hydro-lyase, encoded by EC2866750_RS23110 or EC2866750_RS06350 or WP_001707963.1.
Subsystem: Cyanoamino acid metabolism

- H2O + pantetheine => cysteaminium + (R)-Pantothenate in the cytosol. (R)-Pantetheine Amidohydrolase (EC 3.5.1.92), encoded by WP_001387969.1 or EC2866750_RS09080.
- N-[(R)-pantothenoyl]-L-cysteinate + ATP <=> N-((R)-4-Phosphopantothenoyl)-L-cysteine + ADP + H+ in the cytosol. ATP:Pantothenate 4-Phosphotransferase (EC 2.7.1.33), encoded by EC2866750_RS18965.
Subsystem: CoA catabolism

- ATP + Lipoate <=> lipoyl-AMP(1-) + Diphosphate in the cytosol. RE1944 (EC 2.3.1.65), encoded by EC2866750_RS24865 or EC2866750_RS24870.
Subsystem: Lipoate metabolism

- H2O + Sedoheptulose 1,7-bisphosphate => phosphate + Sedoheptulose 7-phosphate in the cytosol. Sedoheptulose 1,7-bisphosphate 1-phosphohydrolase, encoded by EC2866750_RS10810.
Subsystem: Carbon fixation in photosynthetic organisms

- S-Adenosyl-L-methionine + Phospholipid olefinic fatty acid <=> S-Adenosyl-L-homocysteine + H+ + Phospholipid methylene fatty acid in the cytosol. S-Adenosyl-L-methionine:unsaturated-phospholipid methyltransferase, encoded by EC2866750_RS21950.
Subsystem: Isoquinoline alkaloid biosynthesis

- H2O + Se-Adenosylselenohomocysteine => Adenosine + Selenohomocysteine in the cytosol. Se-Adenosylselenohomocysteine Hydrolase (EC 3.3.1.1), encoded by WP_001707881.1.
- ATP + H2O + Selenide => AMP + phosphate + Selenophosphate in the cytosol. Selenophosphate Synthase (EC 2.7.9.3), encoded by EC2866750_RS09180 or (WP_000371934.1 or WP_001356079.1).
Subsystem: Selenoamino acid metabolism